Cardiolipin Biosynthesis CL(i-13:0/i-18:0/i-15:0/i-24:0) (SMP0059028, PW059964)

Organism: Homo sapiens
Category: Disease

Reactions and transport
1. NADH + Dihydroxyacetone phosphate + Hydrogen Ion => NAD + Glycerol 3-phosphate; enzyme: Glycerol-3-phosphate dehydrogenase [NAD(+)], cytoplasmic (GPD1)
2. Isotridecanoyl-CoA + Glycerol 3-phosphate => Coenzyme A + LPA(i-13:0/0:0); enzyme: Glycerol-3-phosphate acyltransferase 1, mitochondrial (GPAM)
3. LPA(i-13:0/0:0) + Isooctadecanoyl-CoA => Coenzyme A + PA(i-13:0/i-18:0); enzyme: 1-acyl-sn-glycerol-3-phosphate acyltransferase epsilon (AGPAT5)
4. Cytidine triphosphate + PA(i-13:0/i-18:0) => CDP-DG(i-13:0/i-18:0) + Pyrophosphate; enzyme: Phosphatidate cytidylyltransferase 2 (CDS2); EC 2.7.7.41
5. CDP-DG(i-13:0/i-18:0) + Glycerol 3-phosphate => Cytidine monophosphate + PGP(i-13:0/i-18:0); enzyme: CDP-diacylglycerol--glycerol-3-phosphate 3-phosphatidyltransferase, mitochondrial (PGS1); EC 2.7.8.5
6. PGP(i-13:0/i-18:0) + Water => PG(i-13:0/i-18:0) + Phosphate; enzyme: Phosphatidylglycerophosphatase and protein-tyrosine phosphatase 1 (PTPMT1)
7. PG(i-13:0/i-18:0) + CDP-DG(i-15:0/i-24:0) => Cytidine monophosphate + CL(i-13:0/i-18:0/i-15:0/i-24:0); enzyme: Cardiolipin synthase (CRLS1)

Linked pathways
Glycolysis via Dihydroxyacetone phosphate

Proteins
Phosphatidate cytidylyltransferase 2 (CDS2, O95674); Cardiolipin synthase (CRLS1, Q9UJA2); CDP-diacylglycerol--glycerol-3-phosphate 3-phosphatidyltransferase, mitochondrial (PGS1, Q32NB8); Glycerol-3-phosphate acyltransferase 1, mitochondrial (GPAM, Q9HCL2); Glycerol-3-phosphate dehydrogenase [NAD(+)], cytoplasmic (GPD1, P21695); Phosphatidylglycerophosphatase and protein-tyrosine phosphatase 1 (PTPMT1, Q8WUK0); 1-acyl-sn-glycerol-3-phosphate acyltransferase epsilon (AGPAT5, Q9NUQ2)

Metabolites
CDP-DG(i-13:0/i-18:0); CDP-DG(i-15:0/i-24:0); CL(i-13:0/i-18:0/i-15:0/i-24:0); Coenzyme A; Cytidine monophosphate; Cytidine triphosphate; Dihydroxyacetone phosphate; Glycerol 3-phosphate; Hydrogen Ion; Isooctadecanoyl-CoA; Isotridecanoyl-CoA; LPA(i-13:0/0:0); NAD; NADH; PA(i-13:0/i-18:0); PG(i-13:0/i-18:0); PGP(i-13:0/i-18:0); Phosphate; Pyrophosphate; Water

Description
Cardiolipin (CL) is an important component of the inner mitochondrial membrane where it constitutes about 20% of the total lipid composition. It is essential for the optimal function of numerous enzymes that are involved in mitochondrial energy metabolism. (Wikipedia) Cardiolipin biosynthesis occurs mainly in the mitochondria, but there also exists an alternative synthesis route for CDP-diacylglycerol that takes place in the endoplasmic reticulum. This second route may supplement this pathway. All membrane-localized enzymes are coloured dark green in the image. First, dihydroxyacetone phosphate (or glycerone phosphate) from glycolysis is used by the cytosolic enzyme glycerol-3-phosphate dehydrogenase [NAD(+)] to synthesize sn-glycerol 3-phosphate. Second, the mitochondrial outer membrane enzyme glycerol-3-phosphate acyltransferase esterifies an acyl-group to the sn-1 position of sn-glycerol 3-phosphate to form 1-acyl-sn-glycerol 3-phosphate (lysophosphatidic acid or LPA). Third, the enzyme 1-acyl-sn-glycerol-3-phosphate acyltransferase converts LPA into phosphatidic acid (PA or 1,2-diacyl-sn-glycerol 3-phosphate) by esterifying an acyl-group to the sn-2 position of the glycerol backbone. PA is then transferred to the inner mitochondrial membrane to continue cardiolipin synthesis. Fourth, magnesium-dependent phosphatidate cytidylyltransferase catalyzes the conversion of PA into CDP-diacylglycerol. Fifth, CDP-diacylglycerol--glycerol-3-phosphate 3-phosphatidyltransferase synthesizes phosphatidylglycerophosphate (PGP). Sixth, phosphatidylglycerophosphatase and protein-tyrosine phosphatase dephosphorylates PGP to form phosphatidylglycerol (PG). Last, cardiolipin synthase catalyzes the synthesis of cardiolipin by transferring a phosphatidyl group from a second CDP-diacylglycerol to PG. It requires a divalent metal cation cofactor. Newly synthesized cardiolipins undergo remodeling, a process carried out by the enzyme tafazzin. A mutated tafazzin gene disrupts this post-synthetic remodeling and causes Barth syndrome (BTHS), an X-linked human disease (PMID: 16973164). BTHS patients seem to lack acyl specificity and consequently, many potential cardiolipin species can exist (PMID: 16226238).

References
PMID 16678169, PMID 21173190, PMID 22409430, PMID 18238778, PMID 16460752, PMID 24549054, PMID 7772607, PMID 14702039, PMID 17974005